# Cardiolipin Biosynthesis CL(i-14:0/a-13:0/a-25:0/18:2(9Z,11Z)) (SMP0060920, PW061870)

Organism: Homo sapiens
Category: Disease

## Description
Cardiolipin (CL) is an important component of the inner mitochondrial membrane where it constitutes about 20% of the total lipid composition. It is essential for the optimal function of numerous enzymes that are involved in mitochondrial energy metabolism. (Wikipedia) Cardiolipin biosynthesis occurs mainly in the mitochondria, but there also exists an alternative synthesis route for CDP-diacylglycerol that takes place in the endoplasmic reticulum. This second route may supplement this pathway. All membrane-localized enzymes are coloured dark green in the image. First, dihydroxyacetone phosphate (or glycerone phosphate) from glycolysis is used by the cytosolic enzyme glycerol-3-phosphate dehydrogenase [NAD(+)] to synthesize sn-glycerol 3-phosphate. Second, the mitochondrial outer membrane enzyme glycerol-3-phosphate acyltransferase esterifies an acyl-group to the sn-1 position of sn-glycerol 3-phosphate to form 1-acyl-sn-glycerol 3-phosphate (lysophosphatidic acid or LPA). Third, the enzyme 1-acyl-sn-glycerol-3-phosphate acyltransferase converts LPA into phosphatidic acid (PA or 1,2-diacyl-sn-glycerol 3-phosphate) by esterifying an acyl-group to the sn-2 position of the glycerol backbone. PA is then transferred to the inner mitochondrial membrane to continue cardiolipin synthesis. Fourth, magnesium-dependent phosphatidate cytidylyltransferase catalyzes the conversion of PA into CDP-diacylglycerol. Fifth, CDP-diacylglycerol--glycerol-3-phosphate 3-phosphatidyltransferase synthesizes phosphatidylglycerophosphate (PGP). Sixth, phosphatidylglycerophosphatase and protein-tyrosine phosphatase dephosphorylates PGP to form phosphatidylglycerol (PG). Last, cardiolipin synthase catalyzes the synthesis of cardiolipin by transferring a phosphatidyl group from a second CDP-diacylglycerol to PG. It requires a divalent metal cation cofactor. Newly synthesized cardiolipins undergo remodeling, a process carried out by the enzyme tafazzin. A mutated tafazzin gene disrupts this post-synthetic remodeling and causes Barth syndrome (BTHS), an X-linked human disease (PMID: 16973164). BTHS patients seem to lack acyl specificity and consequently, many potential cardiolipin species can exist (PMID: 16226238).

## Reactions and transport
1. NADH + Dihydroxyacetone phosphate + Hydrogen Ion => NAD + Glycerol 3-phosphate; enzyme: Glycerol-3-phosphate dehydrogenase [NAD(+)], cytoplasmic (GPD1)
2. Isotetradecanoyl-CoA + Glycerol 3-phosphate => Coenzyme A + LPA(i-14:0/0:0); enzyme: Glycerol-3-phosphate acyltransferase 1, mitochondrial (GPAM)
3. LPA(i-14:0/0:0) + Anteisotridecanoyl-CoA => Coenzyme A + PA(i-14:0/a-13:0); enzyme: 1-acyl-sn-glycerol-3-phosphate acyltransferase epsilon (AGPAT5)
4. Cytidine triphosphate + PA(i-14:0/a-13:0) => CDP-DG(i-14:0/a-13:0) + Pyrophosphate; enzyme: Phosphatidate cytidylyltransferase 2 (CDS2); EC 2.7.7.41
5. CDP-DG(i-14:0/a-13:0) + Glycerol 3-phosphate => Cytidine monophosphate + PGP(i-14:0/a-13:0); enzyme: CDP-diacylglycerol--glycerol-3-phosphate 3-phosphatidyltransferase, mitochondrial (PGS1); EC 2.7.8.5
6. Water + PGP(i-14:0/a-13:0) => PG(i-14:0/a-13:0) + Phosphate; enzyme: Phosphatidylglycerophosphatase and protein-tyrosine phosphatase 1 (PTPMT1)
7. CDP-DG(a-25:0/18:2(9Z,11Z)) + PG(i-14:0/a-13:0) => Cytidine monophosphate + CL(i-14:0/a-13:0/a-25:0/18:2(9Z,11Z)); enzyme: Cardiolipin synthase (CRLS1)

## Linked pathways
Glycolysis via Dihydroxyacetone phosphate

## Proteins
Phosphatidate cytidylyltransferase 2 (CDS2, O95674); Cardiolipin synthase (CRLS1, Q9UJA2); CDP-diacylglycerol--glycerol-3-phosphate 3-phosphatidyltransferase, mitochondrial (PGS1, Q32NB8); Glycerol-3-phosphate acyltransferase 1, mitochondrial (GPAM, Q9HCL2); Glycerol-3-phosphate dehydrogenase [NAD(+)], cytoplasmic (GPD1, P21695); Phosphatidylglycerophosphatase and protein-tyrosine phosphatase 1 (PTPMT1, Q8WUK0); 1-acyl-sn-glycerol-3-phosphate acyltransferase epsilon (AGPAT5, Q9NUQ2)

## Metabolites
Anteisotridecanoyl-CoA; CDP-DG(a-25:0/18:2(9Z,11Z)); CDP-DG(i-14:0/a-13:0); CL(i-14:0/a-13:0/a-25:0/18:2(9Z,11Z)); Coenzyme A; Cytidine monophosphate; Cytidine triphosphate; Dihydroxyacetone phosphate; Glycerol 3-phosphate; Hydrogen Ion; Isotetradecanoyl-CoA; LPA(i-14:0/0:0); NAD; NADH; PA(i-14:0/a-13:0); PG(i-14:0/a-13:0); PGP(i-14:0/a-13:0); Phosphate; Pyrophosphate; Water

## References
PMID 16678169, PMID 21173190, PMID 22409430, PMID 18238778, PMID 16460752, PMID 24549054, PMID 7772607, PMID 14702039, PMID 17974005